I48 (AGStecher/OMM12-Resource): long-chain fatty acid activation
Organism: Bacteroides caecimuris
33 reactions and 3 genes.

- ATP + CoA + Butyrate → H+ + AMP + PPi + Butyryl-CoA in the cytosol. Butanoate:CoA ligase (AMP-forming) (EC 6.2.1.2, 6.2.1.3), encoded by QQR16101_1 or QQR16574_1 or QQR19030_1.
- ATP + CoA + Palmitate → H+ + AMP + PPi + Palmitoyl-CoA in the cytosol. Palmitate:CoA ligase (AMP-forming) (EC 6.2.1.2, 6.2.1.3), encoded by QQR16101_1 or QQR16574_1 or QQR19030_1.
- ATP + CoA + fa1 → AMP + PPi + fa1coa in the cytosol. FACOAL140(ISO) (EC 6.2.1.2, 6.2.1.3), encoded by QQR16101_1 or QQR16574_1 or QQR19030_1.
- ATP + CoA + fa4 → AMP + PPi + fa4coa in the cytosol. FACOAL150(anteiso) (EC 6.2.1.2, 6.2.1.3), encoded by QQR16101_1 or QQR16574_1 or QQR19030_1.
- ATP + CoA + fa3 → AMP + PPi + fa3coa in the cytosol. FACOAL150(ISO) (EC 6.2.1.2, 6.2.1.3), encoded by QQR16101_1 or QQR16574_1 or QQR19030_1.
- ATP + CoA + fa6 → AMP + PPi + fa6coa in the cytosol. FACOAL160(ISO) (EC 6.2.1.2, 6.2.1.3), encoded by QQR16101_1 or QQR16574_1 or QQR19030_1.
- ATP + CoA + fa12 → AMP + PPi + fa12coa in the cytosol. FACOAL170(anteiso) (EC 6.2.1.2, 6.2.1.3), encoded by QQR16101_1 or QQR16574_1 or QQR19030_1.
- ATP + CoA + fa11 → AMP + PPi + fa11coa in the cytosol. FACOAL170(ISO) (EC 6.2.1.2, 6.2.1.3), encoded by QQR16101_1 or QQR16574_1 or QQR19030_1.
- ATP + CoA + Myristic acid → H+ + AMP + PPi + Myristoyl-CoA in the cytosol. acyl-coenzyme A ligase (EC 6.2.1.2, 6.2.1.3), encoded by QQR16101_1 or QQR16574_1 or QQR19030_1.
- ATP [cytosol] + CoA [cytosol] + H+ [extracellular space] + Decanoate [extracellular space] → 2 H+ [cytosol] + AMP [cytosol] + PPi [cytosol] + Decanoyl-CoA [cytosol]. fatty-acid-CoA ligase (decanoate transport via vectoral Co-A coupling) (EC 6.2.1.2, 6.2.1.3), encoded by QQR16101_1 or QQR16574_1 or QQR19030_1.
- ATP [cytosol] + CoA [cytosol] + H+ [extracellular space] + ddca [extracellular space] → 2 H+ [cytosol] + AMP [cytosol] + PPi [cytosol] + Lauroyl-CoA [cytosol]. fatty-acid-CoA ligase (dodecanoate transport via vectoral Co-A coupling) (EC 6.2.1.2, 6.2.1.3), encoded by QQR16101_1 or QQR16574_1 or QQR19030_1.
- ATP [cytosol] + CoA [cytosol] + H+ [extracellular space] + Myristic acid [extracellular space] → 2 H+ [cytosol] + AMP [cytosol] + PPi [cytosol] + Myristoyl-CoA [cytosol]. fatty-acid-CoA ligase (tetradecanoate transport via vectoral Co-A coupling) (EC 6.2.1.2, 6.2.1.3), encoded by QQR16101_1 or QQR16574_1 or QQR19030_1.
- ATP [cytosol] + CoA [cytosol] + H+ [extracellular space] + tetradecenoate [extracellular space] → H+ [cytosol] + AMP [cytosol] + PPi [cytosol] + Tetradecenoyl-CoA [cytosol]. fatty-acid-CoA ligase (tetradecenoate transport via vectoral Co-A coupling) (EC 6.2.1.2, 6.2.1.3), encoded by QQR16101_1 or QQR16574_1 or QQR19030_1.
- ATP [cytosol] + CoA [cytosol] + H+ [extracellular space] + Palmitate [extracellular space] → 2 H+ [cytosol] + AMP [cytosol] + PPi [cytosol] + Palmitoyl-CoA [cytosol]. fatty-acid-CoA ligase (hexadecanoate transport via vectoral Co-A coupling) (EC 6.2.1.2, 6.2.1.3), encoded by QQR16101_1 or QQR16574_1 or QQR19030_1.
- ATP [cytosol] + CoA [cytosol] + H+ [extracellular space] + hexadecenoate [extracellular space] → H+ [cytosol] + AMP [cytosol] + PPi [cytosol] + Hexadecenoyl-CoA [cytosol]. fatty-acid-CoA ligase (hexadecenoate transport via vectoral Co-A coupling) (EC 6.2.1.2, 6.2.1.3), encoded by QQR16101_1 or QQR16574_1 or QQR19030_1.
- ATP [cytosol] + CoA [cytosol] + H+ [extracellular space] + ocdca [extracellular space] → 2 H+ [cytosol] + AMP [cytosol] + PPi [cytosol] + strcoa [cytosol]. fatty-acid-CoA ligase (octadecanoate transport via vectoral Co-A coupling) (EC 6.2.1.2, 6.2.1.3), encoded by QQR16101_1 or QQR16574_1 or QQR19030_1.
- ATP [cytosol] + CoA [cytosol] + H+ [extracellular space] + octadecenoate [extracellular space] → H+ [cytosol] + AMP [cytosol] + PPi [cytosol] + Octadecenoyl-CoA [cytosol]. fatty-acid-CoA ligase (octadecenoate transport via vectoral Co-A coupling) (EC 6.2.1.2, 6.2.1.3), encoded by QQR16101_1 or QQR16574_1 or QQR19030_1.
- ATP [cytosol] + CoA [cytosol] + H+ [extracellular space] + Hexanoate [extracellular space] → 2 H+ [cytosol] + AMP [cytosol] + PPi [cytosol] + Hexanoyl-CoA [cytosol]. fatty-acid-CoA ligase (hexanoate transport via vectoral Co-A coupling) (EC 6.2.1.2, 6.2.1.3), encoded by QQR16101_1 or QQR16574_1 or QQR19030_1.
- ATP [cytosol] + CoA [cytosol] + H+ [extracellular space] + octanoate [extracellular space] → 2 H+ [cytosol] + AMP [cytosol] + PPi [cytosol] + Octanoyl-CoA [cytosol]. fatty-acid-CoA ligase (octanoate transport via vectoral Co-A coupling) (EC 6.2.1.2, 6.2.1.3), encoded by QQR16101_1 or QQR16574_1 or QQR19030_1.
- ATP + CoA + octanoate → H+ + AMP + PPi + Octanoyl-CoA in the cytosol. octanoyl-CoA ligase (EC 6.2.1.2, 6.2.1.3), encoded by QQR16101_1 or QQR16574_1 or QQR19030_1.
- ATP + CoA + octadecynoate → AMP + PPi + Octadecynoyl-CoA in the cytosol. fatty-acid--CoA ligase (octadecynoate) (EC 6.2.1.2, 6.2.1.3), encoded by QQR16101_1 or QQR16574_1 or QQR19030_1.
- ATP + CoA + ocdca → H+ + AMP + PPi + strcoa in the cytosol. acyl-coenzyme A ligase (EC 6.2.1.2, 6.2.1.3), encoded by QQR16101_1 or QQR16574_1 or QQR19030_1.
- ATP + CoA + ddca → H+ + AMP + PPi + Lauroyl-CoA in the cytosol. acyl-coenzyme A ligase (EC 6.2.1.2, 6.2.1.3), encoded by QQR16101_1 or QQR16574_1 or QQR19030_1.
- ATP + CoA + Decanoate → H+ + AMP + PPi + Decanoyl-CoA in the cytosol. fatty-acid--CoA ligase (decanoate), peroxisomal (EC 6.2.1.2, 6.2.1.3), encoded by QQR16101_1 or QQR16574_1 or QQR19030_1.
- ATP + CoA + Fatty acid (Iso-C16:1) ⇌ H+ + AMP + PPi + Iso-C16:1 CoA in the cytosol. fatty-acid--CoA ligase (Iso-C16:1) (EC 6.2.1.2, 6.2.1.3), encoded by QQR16101_1 or QQR16574_1 or QQR19030_1.
- ATP + CoA + Fatty acid (Anteiso-C17:1) ⇌ H+ + AMP + PPi + Anteiso-C17:1 CoA in the cytosol. fatty-acid--CoA ligase (anteiso-C17:1) (EC 6.2.1.2, 6.2.1.3), encoded by QQR16101_1 or QQR16574_1 or QQR19030_1.
- ATP + CoA + Fatty acid (Iso-C17:1) ⇌ H+ + AMP + PPi + Iso-C17:1 CoA in the cytosol. fatty-acid--CoA ligase (Iso-C17:1) (EC 6.2.1.2, 6.2.1.3), encoded by QQR16101_1 or QQR16574_1 or QQR19030_1.
- ATP + CoA + fa1 → AMP + PPi + Iso-C14:0 CoA in the cytosol. fatty-acid--CoA ligase (Iso-C14:0) (EC 6.2.1.2, 6.2.1.3), encoded by QQR16101_1 or QQR16574_1 or QQR19030_1.
- ATP + CoA + fa4 → AMP + PPi + Anteiso-C15:0 CoA in the cytosol. fatty-acid--CoA ligase (anteiso-C15:0) (EC 6.2.1.2, 6.2.1.3), encoded by QQR16101_1 or QQR16574_1 or QQR19030_1.
- ATP + CoA + fa3 → AMP + PPi + Iso-C15:0 CoA in the cytosol. fatty-acid--CoA ligase (Iso-C15:0) (EC 6.2.1.2, 6.2.1.3), encoded by QQR16101_1 or QQR16574_1 or QQR19030_1.
- ATP + CoA + fa6 → AMP + PPi + Iso-C16:0 CoA in the cytosol. fatty-acid--CoA ligase (Iso-C16:0) (EC 6.2.1.2, 6.2.1.3), encoded by QQR16101_1 or QQR16574_1 or QQR19030_1.
- ATP + CoA + fa11 → AMP + PPi + Iso-C17:0 CoA in the cytosol. fatty-acid--CoA ligase (Iso-C17:0) (EC 6.2.1.2, 6.2.1.3), encoded by QQR16101_1 or QQR16574_1 or QQR19030_1.
- ATP + CoA + Oleate → H+ + AMP + PPi + cis-octadec-9-enoyl-coa in the cytosol. acyl coa transferase (c18:1(c9)) (EC 6.2.1.2, 6.2.1.3), encoded by QQR16101_1 or QQR16574_1 or QQR19030_1.

Genes: QQR16101_1, QQR16574_1, QQR19030_1